909952.3 (emmamglass/PATHGENN): Reactions with no subsystem
Organism: Cutibacterium acnes 266
109 reactions and 110 genes.
The model names genes by KEGG entries, such as dal:Dalk_2742. These are probably homologs, not this organism's own genes.

1. 3'(2'),5'-BISPHOSPHATE-NUCLEOTIDASE-RXN, EC 3.1.3.7
   Adenosine 3-5-bisphosphate + H2O → Phosphate + AMP  (cytosol)
   Genes: dal:Dalk_2742 or pak:HMPREF0675_4367 or kst:KSMBR1_2007 or pri:PRIO_2916

2. R05659
   2-Inosose → D-2,3-Diketo 4-deoxy-epi-inositol + H2O  (cytosol)
   Genes: aalg:AREALGSMS7_04003 or paw:PAZ_c04880 or phl:KKY_3862

3. NADH:(quinone-acceptor) oxidoreductase, EC 1.6.5.2
   Vitamin K + NADH + H+ ⇌ Reduced Vitamin K + NAD  (cytosol)
   Genes: dat:HRM2_16600 or fki:FK004_05220

4. N-Acetylmuramoyl-Ala amidohydrolase, EC 3.5.1.28
   N-Acetylmuramoyl-Ala + H2O ⇌ N-Acetyl-D-muramoate + L-Alanine  (cytosol)
   Genes: bcy:Bcer98_3768 or micg:GJV80_20440 or scg:SCI_1345 or ocb:CV093_18635 or bai:BAA_5501 or dpm:FNV33_04275

5. Protein biosynthesis
   0.5 L-Alanine + 0.25 L-Arginine + 0.5 L-Asparagine + 0.5 L-Aspartate + 0.05 L-Cysteine + 0.25 L-Glutamine + 0.5 L-Glutamate + 0.5 Glycine + 0.05 L-Histidine + 0.5 L-Isoleucine + 0.5 L-Leucine + 0.5 L-Lysine + 0.25 L-Methionine + 0.5 L-Phenylalanine + 0.25 L-Proline + 0.5 L-Serine + 0.5 L-Threonine + 0.05 L-Tryptophan + 0.25 L-Tyrosine + 0.5 L-Valine + H2O + 20 ATP → Protein biosynthesis + 20 ADP + 20 Phosphate  (cytosol)

6. Biomass Reaction
   0.4 Protein biosynthesis + 0.15 RNA transcription + 0.05 DNA replication + 0.05 Lipid + 0.2 Cell Wall polymer + 0.2 Cofactor Pool + 20 H2O + 20 ATP → Biomass + 20 ADP + 20 Phosphate  (cytosol)

7. ATP:adenylylsulfate 3'-phosphotransferase, EC 2.7.1.25
   Adenylylselenate + ATP ⇌ 3'-Phosphoadenylylselenate + ADP + H+  (cytosol)
   Genes: rop:ROP_09870 or brk:CWS35_01960 or aol:S58_11700 or dvn:HQ394_03370 or nio:NITINOP_1277

8. Dihydrolipoamide Dehydrogenase, EC 1.8.1.4
   Dihydrolipoamide + NAD ⇌ Lipoamide + NADH + H+  (cytosol)
   Genes: mac:MA_1652 or pax:TIA2EST36_06080 or dru:Desru_3401

9. PYRUVATEDECARB-RXN, EC 1.2.4.1
   Pyruvate + H+ + Lipoamide → S-Acetyldihydrolipoamide + CO2  (cytosol)
   Genes: paw:PAZ_c10320 or pak:HMPREF0675_5145 or pav:TIA2EST22_10160

10. 3-Methyl-2-Oxobutanoate:Lipoamide Oxidoreductase(Decarboxylating And Acceptor-2-Methylpropanoylating), EC 1.2.4.4
   H+ + 3-Methyl-2-oxobutanoate + Lipoamide → S-(2-Methylpropionyl)-dihydrolipoamide + CO2  (cytosol)
   Genes: sta:STHERM_c19760

11. 2-oxoisovalerate dehydrogenase, putative / 3-methyl-2-oxobutanoate dehydrogenase, putative / branched-chain alpha-keto acid dehydrogenase E1 alpha subunit, putative, EC 1.2.4.4
   2-Oxo-3-methylvalerate + H+ + Lipoamide ⇌ S-(2-Methylbutanoyl)-dihydrolipoamide + CO2  (cytosol)
   Genes: sta:STHERM_c19760

12. Purine-Nucleoside:Phosphate Ribosyltransferase, EC 2.4.2.1
   Purine + Ribose 1-phosphate → Nebularine + Phosphate  (cytosol)
   Genes: pak:HMPREF0675_4775

13. 4,4'-Diapophytoene:Fad Oxidoreductase, EC 1.3.8.2
   (4E,6E,8E,10E,12E,14E,16E,18E,20E)-2,6,10,15,19,23-hexamethyltetracosa-2,4,6,8,10,12,14,16,18,20,22-undecaene + 4 FADH2 → 4 FAD + Dehydrosqualene  (cytosol)
   Genes: mgg:MPLG2_2121

14. Atp:L-Selenomethione S-Adenosyltransferase, EC 2.5.1.6
   Selenomethionine + H2O + ATP ⇌ Se-Adenosylselenomethionine + Phosphate + PPi + H+  (cytosol)
   Genes: paw:PAZ_c12420

15. 2-Acylglycerol Acylhydrolase, EC 3.1.1.23
   2-Glyceride + H2O ⇌ Carboxylic acid + H+ + Glycerol  (cytosol)
   Genes: dja:HY57_04345

16. Monocarboxylic acid amide amidohydrolase, EC 3.5.1.4
   Monocarboxylic acid amide + H2O ⇌ NH3 + Carboxylic acid  (cytosol)
   Genes: paw:PAZ_c21420 or pac:PPA2054 or bsed:DN745_04490 or vei:Veis_0353 or lagg:B0E33_10030

17. cardiolipin synthase (periplasmic, n-C18:0)
   2 Phosphatidylglycerol dioctadecanoyl ⇌ cardiolipin tetraoctadecanoyl + Glycerol  (cytosol)

18. cardiolipin hydrolase (periplasm, n-C18:0)
   cardiolipin tetraoctadecanoyl + H2O ⇌ 1,2-dioctadecanoyl-sn-glycerol 3-phosphate + Phosphatidylglycerol dioctadecanoyl  (cytosol)

19. Phospholipase A2 (phosphatidate, n-C18:0) (periplasm), EC 3.1.1.4
   1,2-dioctadecanoyl-sn-glycerol 3-phosphate + H2O ⇌ 2 H+ + ocdca + 1-octadecanoyl-sn-glycerol 3-phosphate  (cytosol)

20. Lysophospholipase L1 (2-acylglycerophosphotidate, n-C18:0) (periplasm), EC 3.1.1.5
   1-octadecanoyl-sn-glycerol 3-phosphate + H2O ⇌ ocdca + H+ + Glycerol-3-phosphate  (cytosol)

21. Phosphatidylglycerol synthase (n-C14:0), EC 2.7.8.5
   Glycerol-3-phosphate + CDP-1,2-ditetradecanoylglycerol ⇌ Phosphatidylglycerophosphate ditetradecanoyl + CMP  (cytosol)

22. Lipid composition
   0.005 Phosphatidylglycerophosphate dihexadecanoyl + 0.005 Phosphatidylglycerol dioctadecanoyl + 0.005 Diglucosyl-1,2 dimyristoylglycerol + 0.005 Phosphatidylglycerophosphate ditetradecanoyl + 0.005 Diglucosyl-1,2 dipalmitoylglycerol + 0.005 Monoglucosyl-1,2 dipalmitoylglycerol + 0.005 Monoglucosyl-1,2 dimyristoylglycerol → Lipid  (cytosol)

23. Lysophospholipase L2 (2-acylglycerophosphotidate, n-C16:0), EC 3.1.1.5
   H2O + 2-hexadecanoyl-sn-glycerol 3-phosphate ⇌ 2 H+ + Glycerol-3-phosphate + Palmitate  (cytosol)

24. Lysophospholipase L2 (2-acylglycerophosphotidate, n-C14:0), EC 3.1.1.5
   2-tetradecanoyl-sn-glycerol 3-phosphate + H2O ⇌ 2 H+ + Glycerol-3-phosphate + Myristic acid  (cytosol)

25. Phosphatidylglycerol synthase (n-C16:0), EC 2.7.8.5
   Glycerol-3-phosphate + CDP-1,2-dihexadecanoylglycerol ⇌ CMP + Phosphatidylglycerophosphate dihexadecanoyl  (cytosol)

26. Phospholipase A1 (phosphatidate, n-C14:0) (periplasm), EC 3.1.1.32
   H2O + 1,2-ditetradecanoyl-sn-glycerol 3-phosphate ⇌ H+ + Myristic acid + 2-tetradecanoyl-sn-glycerol 3-phosphate  (cytosol)

27. Phospholipase A1 (phosphatidate, n-C16:0) (periplasm), EC 3.1.1.32
   H2O + 1,2-dihexadecanoyl-sn-glycerol 3-phosphate ⇌ 2-hexadecanoyl-sn-glycerol 3-phosphate + H+ + Palmitate  (cytosol)

28. Pled, EC 2.7.7.65
   2 GTP ⇌ cdiGMP + 2 PPi + 2 H+  (cytosol)
   Genes: rpc:RPC_3308 or pcay:FRD00_14370 or aua:M673_11680 or scl:sce1764 or mbu:Mbur_1899 or scl:sce2847 or paco:AACT_2886 or wsu:WS0344 or gba:J421_2715

29. Phosphodiesterase (Misleading), EC 3.1.4.52
   H2O + cdiGMP ⇌ 5'-Phosphoguanylyl(3'->5')guanosine + H+  (cytosol)
   Genes: vcz:VAB027_2299

30. Methanol Hydrogen Peroxide Oxidoreductase, EC 1.11.1.21, 1.11.1.6, 1.11.1.7
   Methanol + H2O2 → Formaldehyde + 2 H2O  (cytosol)
   Genes: pac:PPA0097

31. 6-Phospho-Beta-D-Glucosyl-(1->4)-D-Glucose 6-Phosphoglucohydrolase, EC 3.2.1.86
   cellobiose 6-phoshate + H2O ⇌ beta-D-Glucose + beta-D-Glucose 6-phosphate  (cytosol)
   Genes: paw:PAZ_c11940 or pac:PPA0061

32. (FeFe)-hydrogenase, EC 1.12.7.2, 1.12.99.-
   2 H+ + 2 Reducedferredoxin ⇌ H2 + 2 Oxidizedferredoxin  (cytosol)
   Genes: mfo:Metfor_0144 or barc:AOA65_1904 or hut:Huta_2228 or thg:TCELL_1277 or rrf:F11_01620 or vai:BU251_04515

33. 2-oxoglutarate synthase, EC 1.2.7.3
   CO2 + H+ + Succinyl-CoA + Reducedferredoxin ⇌ CoA + 2-Oxoglutarate + Oxidizedferredoxin  (cytosol)
   Genes: paw:PAZ_c19820 or paw:PAZ_c19830

34. RXN-11281
   neryl cation ⇌ alpha-terpinyl cation + H2  (cytosol)

35. rxn41598_c, EC 1.18.6.2
   12 Reduced-ferredoxins + 40 H2O + 40 ATP + N2 ⇌ 12 Oxidized-ferredoxins + 40 ADP + 40 Phosphate + 2 NH3 + 26 H+ + 3 H2  (cytosol)

36. RXN-11289
   Isopentenyldiphosphate + DMAPP + H2 ⇌ neryl diphosphate + PPi + 4 H+  (cytosol)

37. RXN-11280
   neryl diphosphate + 3 H+ ⇌ neryl cation + PPi  (cytosol)

38. RXN-11287
   alpha-terpinyl cation ⇌ H+ + (-)-beta-Phellandrene  (cytosol)

39. Geranylgeranyl Reductase
   Geranylgeranyl diphosphate + NADPH + 5 H+ ⇌ NADP + Phytyl diphosphate  (cytosol)
   Genes: ctm:Cabther_A0150

40. ATP:N-acetyl-D-glucosamine 1-phosphotransferase, EC 2.7.1.162
   ATP + N-Acetyl-beta-D-glucosamine ⇌ 2-acetamido-2-deoxy-1-O-phosphonato-alpha-D-glucopyranose + ADP + H+  (cytosol)
   Genes: sgn:SGRA_0649 or cgrn:4412665_01849

41. [enzyme]-S-sulfanylcysteine:tRNA-uridine sulfurtransferase(ATP-hydrolysing), EC 2.8.1.4
   tRNA uridine + C15812 + ATP ⇌ tRNA containing s2U + C15811 + PPi + AMP  (cytosol)
   Genes: paw:PAZ_c11660

42. (5-L-Glutamyl)-Peptide:Se-Methylselenocysteine 5-Glutamyltransferase, EC 2.3.2.2
   Se-Methylselenocysteine + (5-L-Glutamyl)-peptide ⇌ 5-L-Glutamyl-Se-methylselenocysteine + Peptide  (cytosol)
   Genes: hpaz:K756_11830

43. gamma-glutamyltranspeptidase family protein, EC 2.3.2.2
   Leukotriene C4 + H2O ⇌ LTD4 + 2-Aminoglutaric acid  (cytosol)
   Genes: hpaz:K756_11830

44. Gamma Glutamyl Beta Aminopropiononitrile Amidohydrolase
   2-Aminoglutaric acid + H+ + L-3-Cyanoalanine → gamma-Glutamyl-3-aminopropiononitrile + H2O + CO2  (cytosol)
   Genes: hpaz:K756_11830

45. Cyanoglycoside glucohydrolase, EC 3.2.1.21
   Cyanoglycoside + H2O ⇌ Cyanohydrin + D-Glucose  (cytosol)
   Genes: pad:TIIST44_09675 or lxy:O159_27230 or noa:BKM31_32915 or now:GBF35_11770

46. B-Galactosidase, EC 3.2.1.108, 3.2.1.23
   Galactose + D-Glucose → LACT + H2O  (cytosol)
   Genes: paw:PAZ_c17710 or alus:STSP2_02529 or ttm:Tthe_1930

47. 2-Methyl-3-oxopropanoate:NAD+ oxidoreductase (CoA-propanoylating), EC 1.2.1.27
   3-Oxo-2-methylpropanoate + NAD + CoA ⇌ NADH + CO2 + Propionyl-CoA  (cytosol)
   Genes: paw:PAZ_c04780

48. Plastoquinol:oxidized-plastocyanin oxidoreductase, EC 1.10.9.1
   Plastoquinol-9 + 2 Oxidized plastocyanin ⇌ Plastoquinone A + 2 Reduced plastocyanin + 2 H+  (cytosol)
   Genes: theu:HPC62_06390 or nsr:NS506_02730

49. Plastoquinol:oxidized-plastocyanin oxidoreductase, EC 1.10.9.1
   Plastoquinol-1 + 2 Oxidized plastocyanin ⇌ Plastoquinone-1 + 2 H+ + 2 Reduced plastocyanin  (cytosol)
   Genes: theu:HPC62_06390 or nsr:NS506_02730

50. O3-Acetyl-L-serine acetate-lyase (adding hydrogen sulfide), EC 2.5.1.47, 2.5.1.49
   H2S2O3 + O-Acetyl-L-serine + trdrd ⇌ Sulfite + Acetate + H+ + L-Cysteine + trdox  (cytosol)
   Genes: pac:PPA0963 or pfla:Pflav_073950

51. Citrate Oxaloacetate-Lyase (Forming Acetate From The Pro-S Carboxymethyl Group Of Citrate), EC 4.1.3.6
   Citrate ⇌ Acetate + Oxaloacetate  (cytosol)
   Genes: pac:PPA1919

52. L-Serine hydro-lyase (adding homocysteine), EC 4.2.1.22
   Selenohomocysteine + L-Serine ⇌ Selenocystathionine + H2O  (cytosol)
   Genes: muh:HYN43_005410 or arl:AFL94_12370

53. Aconitate Hydratase, Glyoxysome, EC 4.2.1.3
   Citrate ⇌ Isocitrate  (cytosol)
   Genes: paw:PAZ_c11050

54. 2-dehydro-L-idonate:NADP+ 5-oxidoreductase, EC 1.1.1.274
   2-Dehydro-D-galactonate + NADP ⇌ 2,5-diketo-D-gluconate + NADPH + H+  (cytosol)
   Genes: pak:HMPREF0675_5189

55. Udp Glucose Nad 6 Oxidoreductase
   H2O + NAD + UDP-glucose → UDPglucuronate + NADH + 4 H+  (cytosol)
   Genes: pac:PPA0593

56. Histidinol dehydrogenase, EC 1.1.1.23
   H2O + 2 NAD + L-Histidinol ⇌ 2 NADH + 3 H+ + L-Histidine  (cytosol)
   Genes: pav:TIA2EST22_05720

57. R05617_c
   14 Farnesylfarnesylgeraniol + 37 1-4-Dihydroxy-2-naphthoate ⇌ 27 CO2 + 14 PPi + 135 H+ + 47 2dmmq7  (cytosol)
   Genes: pak:HMPREF0675_5005

58. (S)-2-Acetolactate pyruvate-lyase (carboxylating), EC 2.2.1.6
   Pyruvate + 2-Hydroxyethyl-ThPP ⇌ (2S)-2-hydroxy-2-methyl-3-oxobutanoate + TPP  (cytosol)
   Genes: pav:TIA2EST22_06855 or prl:BCB70_03490

59. (S)-2-Aceto-2-hydroxybutanoate pyruvate-lyase (carboxylating), EC 2.2.1.6
   2-Oxobutyrate + 2-Hydroxyethyl-ThPP ⇌ 2-Aceto-2-hydroxybutanoate + TPP  (cytosol)
   Genes: pav:TIA2EST22_06855 or prl:BCB70_03490

60. 2-Acetolactate pyruvate-lyase (carboxylating), EC 2.2.1.6
   Pyruvate + 2-Hydroxyethyl-ThPP ⇌ TPP + ALCTT  (cytosol)
   Genes: pav:TIA2EST22_06855 or prl:BCB70_03490

61. Lumped Isoleucine Synthesis, EC 1.1.1.86, 4.2.1.9
   NADPH + H+ + 2-Aceto-2-hydroxybutanoate ⇌ H2O + NADP + 3MOP  (cytosol)

62. Alpha-Amylase, Amy3, Putative / 1,4-Alpha-D-Glucan Glucanohydrolase, Putative, EC 3.2.1.1
   Starch ⇌ Dextrin  (cytosol)
   Genes: paw:PAZ_c11620

63. UDP-glucose:ditrans,octacis-undecaprenyl-phosphate glucose phosphotransferase, EC 2.7.8.31
   (2Z,6Z,10Z,14Z,18Z,22Z,26Z,30Z,34E,38E)-3,7,11,15,19,23,27,31,35,39,43-undecamethyltetratetraconta-2,6,10,14,18,22,26,30,34,38,42-undecaen-1-yl phosphate + UDP-glucose ⇌ alpha-D-Glucopyranosyl-diphospho-ditrans,octacis-undecaprenol + UMP  (cytosol)
   Genes: agv:OJF2_64560

64. 4-(phosphonooxy)threonine:NAD oxidoreductase, EC 1.1.1.262
   NAD + 4-(Phosphonooxy)-threonine → NADH + CO2 + 3-Amino-2-oxopropyl phosphate  (cytosol)
   Genes: rhj:HZY79_12550

65. Dolichyl-phosphate-D-mannose:protein O-D-mannosyltransferase, EC 2.4.1.109
   Protein serine + Dolichyl phosphate D-mannose ⇌ O-D-Mannosylprotein + H+ + Dolichyl phosphate  (cytosol)
   Genes: pak:HMPREF0675_3573

66. dTDPglucose 4-epimerase, EC 5.1.3.2
   dTDPglucose ⇌ dTDP-galactose  (cytosol)
   Genes: kfl:Kfla_2495 or pac:PPA0069

67. 2-Propyn-1-al:NAD+ oxidoreductase, EC 1.2.1.3
   2-Propyn-1-al + H2O + NAD ⇌ Propynoate + NADH + 2 H+  (cytosol)
   Genes: sld:T261_0279

68. CTP:tRNA cytidylyltransferase, EC 2.7.7.72
   tRNA with a 3' cytidine + CTP ⇌ tRNA with a 3' CC + PPi + H+  (cytosol)
   Genes: gfo:GFO_2283

69. ATP:tRNA adenylyltransferase, EC 2.7.7.72
   tRNA with a 3' CC + ATP ⇌ tRNA with a 3' CCA end + PPi + H+  (cytosol)
   Genes: gfo:GFO_2283

70. rxn03282, EC 1.1.1.1
   5beta-Cholestane-3alpha,7alpha,26-triol + NAD ⇌ NADH + H+ + 3alpha,7alpha-Dihydroxy-5beta-cholestan-26-al  (cytosol)
   Genes: reh:H16_B1699 or wei:EQG49_11970

71. 3alpha,7alpha-Dihydroxy-5beta-cholestan-26-al:NAD+ oxidoreductase, EC 1.2.1.3
   3alpha,7alpha-Dihydroxy-5beta-cholestan-26-al + H2O + NAD ⇌ 3alpha,7alpha-Dihydroxy-5beta-cholestanate + NADH + 2 H+  (cytosol)
   Genes: sld:T261_0279

72. biotin carboxylase, EC 6.3.4.14
   ATP + H2CO3 + Holo-[carboxylase] ⇌ Carboxybiotin-carboxyl-carrier protein + ADP + Phosphate + H+  (cytosol)
   Genes: pak:HMPREF0675_4772

73. tRNA-guanine:queuine tRNA-ribosyltransferase, EC 2.4.2.29
   Base Q + tRNA guanine ⇌ tRNA queuine + Guanine  (cytosol)
   Genes: pav:TIA2EST22_04600

74. Protein N6 Octanoyl Lysine Sulfur Sulfurtransferase
   2 S + S-Adenosyl-L-methionine + Protein N6-(octanoyl)lysine ⇌ Protein N6-(lipoyl)lysine + L-Methionine + H+ + 5'-Deoxyadenosine  (cytosol)
   Genes: paw:PAZ_c07370

75. glutathione-disulfide reductase, EC 1.8.1.7
   NADH + H+ + Oxidized glutathione ⇌ NAD + 2 GSH  (cytosol)
   Genes: llm:llmg_2331

76. 1.3.1.10-RXN, EC 1.3.1.104, 1.3.1.39
   Acyl-[acyl-carrier protein] + NADP ⇌ trans-2,3-Dehydroacyl-[acyl-carrier protein] + NADPH + H+  (cytosol)
   Genes: aab:A4R43_12615

77. Glucose 6-Phosphate Dehydrogenase (G6P-A), EC 1.1.1.49
   NADP + 6-O-phosphonato-alpha-D-glucopyranose ⇌ NADPH + H+ + 6-phospho-D-glucono-1-5-lactone  (cytosol)
   Genes: pak:HMPREF0675_4630

78. alcohol dehydrogenase [NAD(P)+], EC 1.1.1.71
   Fenchyl alcohol + NADP + H+ ⇌ (S)-(-)-Citronellal + NADPH  (cytosol)

79. Aldehyde Dehydrogenase [Nad(P)+], EC 1.2.1.5
   H2O + NADP + (S)-(-)-Citronellal ⇌ NADPH + Decanoate  (cytosol)

80. CDP-Diacylglycerol pyrophostatase (n-C14:0), EC 3.6.1.26
   CDP-1,2-ditetradecanoylglycerol + H2O ⇌ 1,2-ditetradecanoyl-sn-glycerol 3-phosphate + CMP + H+  (cytosol)

81. diacylglycerol kinase (n-C14:0), EC 2.7.1.107
   1,2-Diacyl-sn-glycerol ditetradecanoyl + ATP ⇌ ADP + 1,2-ditetradecanoyl-sn-glycerol 3-phosphate  (cytosol)

82. CDP-Diacylglycerol pyrophostatase (n-C16:0), EC 3.6.1.26
   CDP-1,2-dihexadecanoylglycerol + H2O ⇌ 1,2-dihexadecanoyl-sn-glycerol 3-phosphate + CMP + H+  (cytosol)

83. diacylglycerol kinase (n-C16:0), EC 2.7.1.107
   1,2-Diacyl-sn-glycerol dihexadecanoyl + ATP ⇌ ADP + 1,2-dihexadecanoyl-sn-glycerol 3-phosphate  (cytosol)

84. myristoyl-UDP-glucosyltransferase (monoglucosyl)
   UDP-glucose + 1,2-Diacyl-sn-glycerol ditetradecanoyl ⇌ Monoglucosyl-1,2 dimyristoylglycerol + UDP  (cytosol)

85. myristoyl-UDP-glucosyltransferase (diglucosyl)
   UDP-glucose + Monoglucosyl-1,2 dimyristoylglycerol ⇌ UDP + Diglucosyl-1,2 dimyristoylglycerol  (cytosol)

86. Peptidoglycan synthesis
   Undecaprenyl-diphospho-N-acetylmuramoyl-(N-acetylglucosamine)-L-alanyl-gamma-D-glutamyl-L-lysyl-D-alanyl-D-alanine + Undecaprenyl-diphospho-N-acetylmuramoyl--N-acetylglucosamine-L-ala-D-glu-meso-2-6-diaminopimeloyl-D-ala-D-ala + 4 ATP + H2O → generic peptidoglycan (mass) + Bactoprenyl diphosphate + 0.5 D-Alanine + 4 ADP + 4 Phosphate  (cytosol)

87. Gram positive cell wall biosynthesis
   0.05 Teichoic acid + 1.5 generic peptidoglycan (mass) → Cell Wall polymer  (cytosol)

88. RNA transcription
   0.5 CTP + 0.5 UTP + 2 ATP + 0.5 GTP + H2O → RNA transcription + 2 ADP + 2 Phosphate + PPi  (cytosol)

89. protoporphyrinogen oxidase (anaerobic), EC 1.3.3.4
   3 Fumarate + ProtoporphyrinogenIX ⇌ 3 Succinate + Protoporphyrin  (cytosol)

90. L-Aspartate:ammonia ligase (ADP-forming), EC 6.3.1.4
   ATP + NH3 + L-Aspartate → L-Asparagine + ADP + Phosphate + H+  (cytosol)

91. palmitoyl-UDP-glucosyltransferase (monoglucosyl)
   UDP-glucose + 1,2-Diacyl-sn-glycerol dihexadecanoyl ⇌ UDP + Monoglucosyl-1,2 dipalmitoylglycerol  (cytosol)

92. palmitoyl-UDP-glucosyltransferase (diglucosyl)
   Monoglucosyl-1,2 dipalmitoylglycerol + UDP-glucose ⇌ Diglucosyl-1,2 dipalmitoylglycerol + UDP  (cytosol)

93. Sodium Pump, EC 3.6.3.9, 7.2.2.l
   2 K+ [extracellular] + H2O [extracellular] + ATP [cytosol] + 3 Na+ [extracellular] ⇌ ADP [cytosol] + Phosphate [cytosol] + H+ [cytosol] + 2 K+ [cytosol] + 3 Na+ [cytosol]

94. DNA replication
   dATP + 0.5 dCTP + TTP + 0.5 dGTP + 4 ATP + H2O → DNA replication + 4 ADP + 4 Phosphate + PPi  (cytosol)

95. Teichoic acid biosynthesis
   N-Acetyl-beta-D-mannosaminyl-1,4-N-acetyl-D- glucosaminyldiphosphoundecaprenol + CDPglycerol → CMP + Teichoic acid  (cytosol)

96. Cytochrome C Oxidase, EC 1.7.2.1, 1.9.3.1
   4 Cytochrome c2+ + O2 + 4 H+ ⇌ 4 Cytochrome c3+ + 2 H2O  (cytosol)
   Genes: paw:PAZ_c07500 or bcn:Bcen_2233 or cqf:GBG65_17490 or pacn:TIA1EST1_03600 or pak:HMPREF0675_3770

97. Nitrite:(acceptor) oxidoreductase, EC 1.7.99.4
   Nitrite + H2O + 2 Cytochrome c3+ ⇌ Nitrate + 3 H+ + 2 Cytochrome c2+  (cytosol)
   Genes: pac:PPA0507 or mtu:Rv1736c or pac:PPA0509 or paw:PAZ_c05360

98. acetyl-CoA:phosphinothricin N-acetyltransferase, EC 2.3.1.183
   L-2-Amino-4-(hydroxymethylphosphinyl)butanoate + Acetyl-CoA ⇌ N-Acetylphinothricin + CoA + H+  (cytosol)
   Genes: svc:STVA_27230

99. b-ketoacyl synthetase (n-C14:0)
   12 NADPH + Acetyl-CoA + 17 H+ + 6 Malonyl-CoA → Myristic acid + 5 H2O + 12 NADP + 7 CoA + 6 CO2  (cytosol)

100. fatty acid synthase (n-C8:0), lumped reaction
   6 NADPH + Acetyl-CoA + 8 H+ + 3 Malonyl-CoA → octanoate + 2 H2O + 6 NADP + 4 CoA + 3 CO2  (cytosol)

101. fatty acid synthase (n-C10:0)
   2 NADPH + 3 H+ + Malonyl-CoA + octanoate → Decanoate + H2O + 2 NADP + CoA + CO2  (cytosol)

102. B-Ketoacyl Synthetase (Palmitate, N-C16:0)
   14 NADPH + Acetyl-CoA + 20 H+ + 7 Malonyl-CoA → 6 H2O + 14 NADP + 8 CoA + 7 CO2 + Palmitate  (cytosol)

103. Cofactor Pool
   0.005 Mn2+ + 0.005 K+ + 0.005 BIOT + 0.005 PAN + 0.005 Pyridoxol + 0.005 Folate + 0.005 Nicotinamide + 0.005 ABEE + 0.005 Riboflavin + 0.005 Thiamin + 0.005 Co2+ + 0.005 Mg + 0.005 Na+ + 0.005 Ca2+ + 0.005 Fe2+ + 0.005 Cl- + 0.005 Acetyl-CoA + 0.0005 CoA + 0.0005 FAD + 0.005 NAD + 0.005 NADH + 0.005 NADP + 0.005 NADPH + 0.005 ATP + 0.005 ADP + 0.5 Phosphate + 0.005 PPi + 0.005 GTP + 0.005 GDP → Cofactor Pool  (cytosol)

104. B-Ketoacyl Synthetase (Octadecanoate)
   16 NADPH + Acetyl-CoA + 23 H+ + 8 Malonyl-CoA → 7 H2O + 16 NADP + 9 CoA + 8 CO2 + ocdca  (cytosol)

105. Fatty acid oxidation (octadecenoate)
   octadecenoate + 8 H2O + ATP + 8 NAD + 9 CoA + 7 FAD ⇌ 8 NADH + PPi + AMP + 9 Acetyl-CoA + 9 H+ + 7 FADH2  (cytosol)

106. b-ketoacyl synthetase (n-C18:1)
   15 NADPH + Acetyl-CoA + 22 H+ + 8 Malonyl-CoA ⇌ 7 H2O + 15 NADP + 9 CoA + 8 CO2 + octadecenoate  (cytosol)

107. Fatty acid oxidation (n-C16:0)
   7 NADH + PPi + AMP + 8 Acetyl-CoA + 8 H+ + 7 FADH2 → 7 H2O + ATP + 7 NAD + 8 CoA + 7 FAD + Palmitate  (cytosol)

108. Fatty acid oxidation (tetradecanoate)
   6 NADH + PPi + AMP + 7 Acetyl-CoA + 7 H+ + 6 FADH2 → 6 H2O + ATP + 6 NAD + 7 CoA + 6 FAD + Myristic acid  (cytosol)

109. Fatty acid oxidation (octadecanoate)
   8 NADH + PPi + AMP + 9 Acetyl-CoA + 9 H+ + 8 FADH2 → 8 H2O + ATP + 8 NAD + 9 CoA + 8 FAD + ocdca  (cytosol)